Pathway: Porphyrin metabolism - Salmonella bongori serovar 48:z41:--
KEGG pathway sbv00860
Organism: Salmonella bongori serovar 48:z41:-- (Prokaryotes > Bacteria > Enterobacteria > Salmonella)
The steps and any description are KEGG's general ones. This genome's genes are matched to them by orthology.
Class: Metabolism > Metabolism of cofactors and vitamins

[Heme biosynthesis, plants and bacteria, glutamate => heme (module M00121, partly present)]
1) L-Glutamate => L-Glutamyl-tRNA(Glu). tRNA(Glu) + L-Glutamate + ATP <=> L-Glutamyl-tRNA(Glu) + Diphosphate + AMP (R05578, EC 6.1.1.17). Catalysed by glutamyl-tRNA synthetase: gltX (N643_10770).
2) L-Glutamyl-tRNA(Glu) => (S)-4-Amino-5-oxopentanoate. L-Glutamyl-tRNA(Glu) + NADPH + H+ <=> (S)-4-Amino-5-oxopentanoate + tRNA(Glu) + NADP+ (R04109, EC 1.2.1.70). Catalysed by glutamyl-tRNA reductase: hemA (N643_07920).
3) (S)-4-Amino-5-oxopentanoate => 5-Aminolevulinate. Reaction R02272. No gene is listed for this step.
4) 5-Aminolevulinate => Porphobilinogen. 2 5-Aminolevulinate <=> Porphobilinogen + 2 H2O (R00036, EC 4.2.1.24). Catalysed by porphobilinogen synthase: N643_01555.
5) Porphobilinogen => Hydroxymethylbilane. 4 Porphobilinogen + H2O <=> Hydroxymethylbilane + 4 Ammonia (R00084, EC 2.5.1.61). Catalysed by hydroxymethylbilane synthase: hemC (N643_17400).
6) Hydroxymethylbilane => Uroporphyrinogen III. Hydroxymethylbilane <=> Uroporphyrinogen III + H2O (R03165, EC 4.2.1.75). Catalysed by uroporphyrinogen-III synthase: hemD (N643_17395).
7) Uroporphyrinogen III => Coproporphyrinogen III. Uroporphyrinogen III <=> Coproporphyrinogen III + 4 CO2 (R03197, EC 4.1.1.37). Catalysed by uroporphyrinogen decarboxylase: hemE (N643_18355).
8) Coproporphyrinogen III => Protoporphyrinogen IX. Coproporphyrinogen III + Oxygen <=> Protoporphyrinogen IX + 2 CO2 + 2 H2O (R03220, EC 1.3.3.3). Catalysed by coproporphyrinogen III oxidase: N643_10920. Alternatively: Coproporphyrinogen III + 2 S-Adenosyl-L-methionine <=> Protoporphyrinogen IX + 2 CO2 + 2 L-Methionine + 2 5'-Deoxyadenosine (R06895, EC 1.3.98.3). Catalysed by oxygen-independent coproporphyrinogen III oxidase: N643_17690.
9) Protoporphyrinogen IX => Protoporphyrin. Protoporphyrinogen IX + 3 Quinone <=> Protoporphyrin + 3 Hydroquinone (R09489, EC 1.3.5.3). Catalysed by menaquinone-dependent protoporphyrinogen oxidase: hemG (N643_17615).
10) Protoporphyrin => Heme. Protoporphyrin + Fe2+ <=> Heme + 2 H+ (R00310, EC 4.98.1.1). Catalysed by protoporphyrin/coproporphyrin ferrochelatase: N643_02085.

[Siroheme biosynthesis, glutamyl-tRNA => siroheme (module M00846, partly present)]
1) L-Glutamyl-tRNA(Glu) => (S)-4-Amino-5-oxopentanoate. Reaction R04109 (hemA), as in step 2 of module M00121.
2) (S)-4-Amino-5-oxopentanoate => 5-Aminolevulinate. Reaction R02272. No gene is listed for this step.
3) 5-Aminolevulinate => Porphobilinogen. Reaction R00036 (N643_01555), as in step 4 of module M00121.
4) Porphobilinogen => Hydroxymethylbilane. Reaction R00084 (hemC), as in step 5 of module M00121.
5) Hydroxymethylbilane => Uroporphyrinogen III. Reaction R03165 (hemD), as in step 6 of module M00121.
6) Uroporphyrinogen III => Precorrin 2. 2 S-Adenosyl-L-methionine + Uroporphyrinogen III <=> 2 S-Adenosyl-L-homocysteine + Precorrin 2 (R03194, EC 2.1.1.107). Catalysed by uroporphyrin-III C-methyltransferase / precorrin-2 dehydrogenase / sirohydrochlorin ferrochelatase: cysG (N643_15305); uroporphyrin-III C-methyltransferase: N643_17390.
7) Precorrin 2 => Sirohydrochlorin. Precorrin 2 + NAD+ <=> Sirohydrochlorin + NADH + H+ (R03947, EC 1.3.1.76). Catalysed by uroporphyrin-III C-methyltransferase / precorrin-2 dehydrogenase / sirohydrochlorin ferrochelatase: cysG.
8) Sirohydrochlorin => Siroheme. Siroheme + 2 H+ <=> Fe2+ + Sirohydrochlorin (R02864, EC 4.99.1.4). Catalysed by uroporphyrin-III C-methyltransferase / precorrin-2 dehydrogenase / sirohydrochlorin ferrochelatase: cysG.

[Further reactions]
- Cob(II)yrinate a,c diamide => Adenosyl cobyrinate a,c diamide. 2 ATP + 2 Cob(II)yrinate a,c diamide + [Reduced NADPH---hemoprotein reductase] <=> 2 Triphosphate + 2 Adenosyl cobyrinate a,c diamide + [Oxidized NADPH---hemoprotein reductase] (R12184, EC 2.5.1.17). Catalysed by cob(I)alamin adenosyltransferase: N643_07620.
- Coproporphyrin III => Fe-coproporphyrin III. Fe-coproporphyrin III + 2 H+ <=> Coproporphyrin III + Fe2+ (R11329, EC 4.99.1.9). Catalysed by protoporphyrin/coproporphyrin ferrochelatase: N643_02085.
- Cob(I)yrinate a,c diamide => Adenosyl cobyrinate a,c diamide. Cob(I)yrinate a,c diamide + ATP <=> Adenosyl cobyrinate a,c diamide + Triphosphate (R05220, EC 2.5.1.17). Catalysed by cob(I)alamin adenosyltransferase: N643_07620.
- Uroporphyrinogen I => Coproporphyrinogen I. Uroporphyrinogen I <=> Coproporphyrinogen I + 4 CO2 (R04972, EC 4.1.1.37). Catalysed by uroporphyrinogen decarboxylase: hemE.
- Fe2+ => Fe3+. Oxygen + 4 Fe2+ + 4 H+ <=> 4 Fe3+ + 2 H2O (R00078, EC 1.16.3.1). Catalysed by bacterioferritin: N643_15130.
- Heme => Heme O. Heme + H2O + trans,trans-Farnesyl diphosphate <=> Heme O + Diphosphate (R07411, EC 2.5.1.141). Catalysed by heme o synthase: N643_01830.
- Cob(I)alamin => Cobamide coenzyme. ATP + Cob(I)alamin <=> Triphosphate + Cobamide coenzyme (R01492, EC 2.5.1.17). Catalysed by cob(I)alamin adenosyltransferase: N643_07620.
- Cobinamide => Adenosyl cobinamide. ATP + Cobinamide <=> Triphosphate + Adenosyl cobinamide (R07268, EC 2.5.1.17). Catalysed by cob(I)alamin adenosyltransferase: N643_07620.
